682147.3 (emmamglass/bacterialvaginosis_interactions): Porphyrin and chlorophyll metabolism
Organism: Gardnerella vaginalis AMD
7 reactions and 8 genes.
The model file names no subsystems; reactions are grouped by the subsystem or pathway that their identifiers have in BiGG, VMH, KEGG or MetaCyc, so a group may be only a fragment of its pathway.
The model names genes by KEGG entries, such as fpra:CG447_11805. These are probably homologs, not this organism's own genes.

reaction | equation | compartment | EC | gene rule | PMID
S-Adenosyl-L-Methionine:Cobalt-Precorrin-5B (C1)-Methyltransferase | S-Adenosyl-L-methionine + Cobalt-precorrin 5B <-> S-Adenosyl-homocysteine + Cobalt-precorrin 6 + H+ | cytosol | 2.1.1.195 | fpra:CG447_11805 or pth:PTH_0951 | -
adenosylcobyric acid synthase (glutamine-hydrolysing) | Adenosyl cobyrinate diamide + 4 H2O + 4 ATP + 4 L-Glutamine <-> Adenosylcobyric acid + 4 ADP + 4 Phosphate + 4 L-Glutamate + 4 H+ | cytosol | 6.3.5.10 | dho:Dia5BBH33_09520 | -
(S)-4-Amino-5-oxopentanoate 4,5-aminomutase | L-Glutamate1-semialdehyde <-> 5-Aminolevulinate | cytosol | 5.4.3.8 | ckp:ckrop_1905 | -
Coproporphyrinogen-Iii:S-Adenosyl-L-Methionine Oxidoreductase(Decarboxylating) | CoproporphyrinogenIII + 2 S-Adenosyl-L-methionine <-> ProtoporphyrinogenIX + 2 5'-Deoxyadenosine + 2 CO2 + 2 L-Methionine | cytosol | 1.3.98.3, 1.3.99.22 | dfo:Dform_00671 | -
Protoporphyrinogen Oxidase | 3 O2 + ProtoporphyrinogenIX <-> 3 H2O2 + Protoporphyrin | cytosol | 1.3.3.4 | - | -
Magnesium-protoporphyrin IX chelatase | Mg + Protoporphyrin + H2O + ATP <-> Mg-protoporphyrin IX + ADP + Phosphate + 3 H+ | cytosol | 6.6.1.1 | mka:MK0192 or phz:CHX26_14440 | -
Anaerobic Cobalt Chelatase | Co2+ + Sirohydrochlorin <-> Cobalt-precorrin 2 + 2 H+ | cytosol | 4.99.1.3 | kal:KALB_1452 | -

Genes: fpra:CG447_11805, pth:PTH_0951, dho:Dia5BBH33_09520, ckp:ckrop_1905, mka:MK0192, phz:CHX26_14440, dfo:Dform_00671, kal:KALB_1452